A KEGG organism pathway
Organism: Hydrogenobaculum sp. Y04AAS1 (Prokaryotes > Bacteria > Aquificota > Hydrogenobaculum)
Genes are placed on KEGG's reference pathway by orthology. The organism may not use every step.

[Reaction sequence 1]
1. D-Ribulose 5-phosphate => D-Arabinose 5-phosphate. D-Arabinose 5-phosphate <=> D-Ribulose 5-phosphate (R01530, EC 5.3.1.13). Catalysed by arabinose-5-phosphate isomerase: HY04AAS1_0166.
2. D-Arabinose 5-phosphate => 3-Deoxy-D-manno-octulosonate 8-phosphate. 3-Deoxy-D-manno-octulosonate 8-phosphate + Orthophosphate <=> Phosphoenolpyruvate + D-Arabinose 5-phosphate + H2O (R03254, EC 2.5.1.55). Catalysed by 2-dehydro-3-deoxyphosphooctonate aldolase (KDO 8-P synthase): HY04AAS1_1603.
3. 3-Deoxy-D-manno-octulosonate 8-phosphate => 3-Deoxy-D-manno-octulosonate. 3-Deoxy-D-manno-octulosonate 8-phosphate + H2O <=> 3-Deoxy-D-manno-octulosonate + Orthophosphate (R03350, EC 3.1.3.45). Catalysed by 3-deoxy-D-manno-octulosonate 8-phosphate phosphatase (KDO 8-P phosphatase): HY04AAS1_0836.
4. 3-Deoxy-D-manno-octulosonate => CMP-3-deoxy-D-manno-octulosonate. CTP + 3-Deoxy-D-manno-octulosonate <=> Diphosphate + CMP-3-deoxy-D-manno-octulosonate (R03351, EC 2.7.7.38). Catalysed by 3-deoxy-manno-octulosonate cytidylyltransferase (CMP-KDO synthetase): HY04AAS1_0314.

[Reaction sequence 2]
1. D-Glucose 1-phosphate => dTDP-glucose. dTTP + D-Glucose 1-phosphate <=> Diphosphate + dTDP-glucose (R02328, EC 2.7.7.24). Catalysed by glucose-1-phosphate thymidylyltransferase: HY04AAS1_1540, HY04AAS1_1570.
2. dTDP-glucose => dTDP-4-oxo-6-deoxy-D-glucose. dTDP-glucose <=> dTDP-4-oxo-6-deoxy-D-glucose + H2O (R06513, EC 4.2.1.46). Catalysed by dTDP-glucose 4,6-dehydratase: HY04AAS1_1538, HY04AAS1_1572.
3. dTDP-4-oxo-6-deoxy-D-glucose <=> dTDP-4-dehydro-beta-L-rhamnose (R06514, EC 5.1.3.13). Catalysed by dTDP-4-dehydrorhamnose 3,5-epimerase: HY04AAS1_1539, HY04AAS1_1571.
4. dTDP-4-dehydro-beta-L-rhamnose => dTDP-L-rhamnose. dTDP-L-rhamnose + NADP+ <=> dTDP-4-dehydro-beta-L-rhamnose + NADPH + H+ (R02777, EC 1.1.1.133). Catalysed by dTDP-4-dehydrorhamnose reductase: HY04AAS1_1537.

[Reaction sequence 3]
1. UDP-glucose => UDP-glucuronate. UDP-glucose + H2O + 2 NAD+ <=> UDP-glucuronate + 2 NADH + 2 H+ (R00286, EC 1.1.1.22). Catalysed by UDPglucose 6-dehydrogenase: HY04AAS1_0500.
2. UDP-glucuronate <=> UDP-D-galacturonate (R01385, EC 5.1.3.6). Catalysed by UDP-glucuronate 4-epimerase: HY04AAS1_1457.

[Reaction sequence 4 (genes listed for only part of it)]
1. D-Fructose 6-phosphate => D-Glucosamine 6-phosphate. L-Glutamine + D-Fructose 6-phosphate <=> L-Glutamate + D-Glucosamine 6-phosphate (R00768, EC 2.6.1.16). Catalysed by glutamine---fructose-6-phosphate transaminase (isomerizing): HY04AAS1_0809.
2. D-Glucosamine 6-phosphate => alpha-D-Glucosamine 1-phosphate. Reaction R02060. No gene is listed for this step.
3. alpha-D-Glucosamine 1-phosphate => N-Acetyl-alpha-D-glucosamine 1-phosphate. Acetyl-CoA + alpha-D-Glucosamine 1-phosphate <=> CoA + N-Acetyl-alpha-D-glucosamine 1-phosphate (R05332, EC 2.3.1.157). Catalysed by bifunctional UDP-N-acetylglucosamine pyrophosphorylase / glucosamine-1-phosphate N-acetyltransferase: HY04AAS1_0026.
4. N-Acetyl-alpha-D-glucosamine 1-phosphate => UDP-N-acetyl-alpha-D-glucosamine. UTP + N-Acetyl-alpha-D-glucosamine 1-phosphate <=> Diphosphate + UDP-N-acetyl-alpha-D-glucosamine (R00416, EC 2.7.7.23). Catalysed by bifunctional UDP-N-acetylglucosamine pyrophosphorylase / glucosamine-1-phosphate N-acetyltransferase: HY04AAS1_0026.
5. UDP-N-acetyl-alpha-D-glucosamine => UDP-N-acetyl-3-(1-carboxyvinyl)-D-glucosamine. Phosphoenolpyruvate + UDP-N-acetyl-alpha-D-glucosamine <=> UDP-N-acetyl-3-(1-carboxyvinyl)-D-glucosamine + Orthophosphate (R00660, EC 2.5.1.7). Catalysed by UDP-N-acetylglucosamine 1-carboxyvinyltransferase: HY04AAS1_1629.
6. UDP-N-acetyl-3-(1-carboxyvinyl)-D-glucosamine => UDP-N-acetylmuramate. UDP-N-acetylmuramate + NAD+ <=> UDP-N-acetyl-3-(1-carboxyvinyl)-D-glucosamine + NADH + H+ (R03191, EC 1.3.1.98). Catalysed by UDP-N-acetylmuramate dehydrogenase: HY04AAS1_0138. Alternatively: UDP-N-acetylmuramate + NADP+ <=> UDP-N-acetyl-3-(1-carboxyvinyl)-D-glucosamine + NADPH + H+ (R03192, EC 1.3.1.98). Catalysed by UDP-N-acetylmuramate dehydrogenase: HY04AAS1_0138.

[Reaction sequence 5 (genes listed for only part of it)]
1. Sedoheptulose 7-phosphate <=> D-glycero-beta-D-manno-Heptose 7-phosphate (R05645, EC 5.3.1.28). Catalysed by D-sedoheptulose 7-phosphate isomerase: HY04AAS1_1369.
2. D-glycero-beta-D-manno-Heptose 7-phosphate => D-glycero-beta-D-manno-Heptose 1,7-bisphosphate. ATP + D-glycero-beta-D-manno-Heptose 7-phosphate <=> ADP + D-glycero-beta-D-manno-Heptose 1,7-bisphosphate (R05646, EC 2.7.1.167). Catalysed by D-glycero-beta-D-manno-heptose-7-phosphate kinase: HY04AAS1_0788.
3. D-glycero-beta-D-manno-Heptose 1,7-bisphosphate => D-glycero-beta-D-manno-Heptose 1-phosphate. Reaction R05647. No gene is listed for this step.
4. D-glycero-beta-D-manno-Heptose 1-phosphate => ADP-D-glycero-beta-D-manno-heptose. ATP + D-glycero-beta-D-manno-Heptose 1-phosphate <=> Diphosphate + ADP-D-glycero-beta-D-manno-heptose (R05644, EC 2.7.7.70). Catalysed by D-glycero-beta-D-manno-heptose 1-phosphate adenylyltransferase: HY04AAS1_1579.
5. ADP-D-glycero-beta-D-manno-heptose <=> ADP-L-glycero-beta-D-manno-heptose (R05176, EC 5.1.3.20). Catalysed by ADP-L-glycero-D-manno-heptose 6-epimerase: HY04AAS1_0230.

[Reaction sequence 6 (genes listed for only part of it)]
1. D-Fructose 6-phosphate <=> D-Mannose 6-phosphate. D-Mannose 6-phosphate <=> D-Fructose 6-phosphate (R00772, EC 5.3.1.8). Catalysed by glucose/mannose-6-phosphate isomerase: HY04AAS1_0162; mannose-1-phosphate guanylyltransferase / mannose-6-phosphate isomerase: HY04AAS1_0833.
2. D-Mannose 6-phosphate => D-Mannose 1-phosphate. Reaction R01818. No gene is listed for this step.
3. D-Mannose 1-phosphate => GDP-mannose. GTP + D-Mannose 1-phosphate <=> Diphosphate + GDP-mannose (R00885, EC 2.7.7.13). Catalysed by mannose-1-phosphate guanylyltransferase / mannose-6-phosphate isomerase: HY04AAS1_0833.
4. GDP-mannose => GDP-4-dehydro-6-deoxy-D-mannose. Reaction R00888. No gene is listed for this step.
5. GDP-4-dehydro-6-deoxy-D-mannose => GDP-4-amino-4,6-dideoxy-alpha-D-mannose. GDP-4-amino-4,6-dideoxy-alpha-D-mannose + 2-Oxoglutarate <=> GDP-4-dehydro-6-deoxy-D-mannose + L-Glutamate (R10460, EC 2.6.1.102). Catalysed by perosamine synthetase: HY04AAS1_1382.

[Reaction sequence 7 (genes listed for only part of it)]
1. alpha-D-Glucose => alpha-D-Glucose 6-phosphate. ATP + alpha-D-Glucose <=> ADP + alpha-D-Glucose 6-phosphate (R01786, EC 2.7.1.2). Catalysed by glucokinase: HY04AAS1_1421.
2. alpha-D-Glucose 6-phosphate => D-Glucose 1-phosphate. Reaction R00959. No gene is listed for this step.
3. D-Glucose 1-phosphate => UDP-glucose. UTP + D-Glucose 1-phosphate <=> Diphosphate + UDP-glucose (R00289, EC 2.7.7.9). Catalysed by UTP--glucose-1-phosphate uridylyltransferase: HY04AAS1_0611.

[Reaction sequence 8 (genes listed for only part of it)]
1. UDP-N-acetyl-alpha-D-glucosamine => UDP-N-acetyl-2-amino-2-deoxy-D-glucuronate. UDP-N-acetyl-alpha-D-glucosamine + 2 NAD+ + H2O <=> UDP-N-acetyl-2-amino-2-deoxy-D-glucuronate + 2 NADH + 2 H+ (R00421, EC 1.1.1.136). Catalysed by UDP-N-acetyl-D-glucosamine/UDP-N-acetyl-D-galactosamine dehydrogenase: HY04AAS1_0638.
2. UDP-N-acetyl-2-amino-2-deoxy-D-glucuronate <=> UDP-N-acetyl-D-galactosaminuronic acid. Reaction R08706. No gene is listed for this step.
3. From the substrate of step 1: UDP-N-acetyl-alpha-D-glucosamine <=> UDP-N-acetyl-D-galactosamine. Reaction R00418. No gene is listed for this step.
4. UDP-N-acetyl-D-galactosamine => UDP-N-acetyl-D-galactosaminuronic acid. UDP-N-acetyl-D-galactosamine + 2 NAD+ + H2O <=> UDP-N-acetyl-D-galactosaminuronic acid + 2 NADH + 2 H+ (R06894, EC 1.1.1.-). Catalysed by UDP-N-acetyl-D-glucosamine/UDP-N-acetyl-D-galactosamine dehydrogenase: HY04AAS1_0638.

[Further reactions]
Sedoheptulose 7-phosphate <=> D-glycero-alpha-D-manno-Heptose 7-phosphate (R09769, EC 5.3.1.28). Catalysed by D-sedoheptulose 7-phosphate isomerase: HY04AAS1_1369.
UDP-glucuronate => UDP-D-xylose. UDP-glucuronate <=> UDP-D-xylose + CO2 (R01384, EC 4.1.1.35). Catalysed by UDP-glucuronate decarboxylase: HY04AAS1_1611.
UDP-glucose <=> UDP-alpha-D-galactose (R00291, EC 5.1.3.2). Catalysed by UDP-glucose 4-epimerase: HY04AAS1_0368.
alpha-D-Glucose 6-phosphate <=> D-Fructose 6-phosphate (R13199, EC 5.3.1.9). Catalysed by glucose/mannose-6-phosphate isomerase: HY04AAS1_0162.

The pathway described above: Biosynthesis of nucleotide sugars - Hydrogenobaculum sp. Y04AAS1
KEGG pathway hya01250
Class: Pathway map

[Modules complete in this genome]
CMP-KDO biosynthesis, ribulose-5P => CMP-KDO (M00063)
dTDP-L-Rha biosynthesis, Glc-1P => dTDP-L-Rha (M00793)
UDP-GlcA/GalA biosynthesis, UDP-Glc => UDP-GlcA => UDP-GalA (M00999)
